Pathway: Biosynthesis of nucleotide sugars - Silvanigrella aquatica
KEGG pathway saqi01250
Organism: Silvanigrella aquatica (Prokaryotes > Bacteria > Bdellovibrionota > Silvanigrella)
Projected from a reference pathway through KEGG orthologs, so not all of it need apply to this organism.
Class: Pathway map

## UDP-MurNAc biosynthesis, Fru-6P => UDP-MurNAc (module M00995, complete in this genome)
(1) D-Fructose 6-phosphate => D-Glucosamine 6-phosphate. L-Glutamine + D-Fructose 6-phosphate <=> L-Glutamate + D-Glucosamine 6-phosphate (R00768, EC 2.6.1.16). Catalysed by glutamine---fructose-6-phosphate transaminase (isomerizing): AXG55_00225, AXG55_04545.
(2) D-Glucosamine 6-phosphate => alpha-D-Glucosamine 1-phosphate. alpha-D-Glucosamine 1-phosphate <=> D-Glucosamine 6-phosphate (R02060, EC 5.4.2.10). Catalysed by phosphoglucosamine mutase: AXG55_10960.
(3) alpha-D-Glucosamine 1-phosphate => N-Acetyl-alpha-D-glucosamine 1-phosphate. Acetyl-CoA + alpha-D-Glucosamine 1-phosphate <=> CoA + N-Acetyl-alpha-D-glucosamine 1-phosphate (R05332, EC 2.3.1.157). Catalysed by bifunctional UDP-N-acetylglucosamine pyrophosphorylase / glucosamine-1-phosphate N-acetyltransferase: AXG55_00220, AXG55_03900.
(4) N-Acetyl-alpha-D-glucosamine 1-phosphate => UDP-N-acetyl-alpha-D-glucosamine. UTP + N-Acetyl-alpha-D-glucosamine 1-phosphate <=> Diphosphate + UDP-N-acetyl-alpha-D-glucosamine (R00416, EC 2.7.7.23). Catalysed by bifunctional UDP-N-acetylglucosamine pyrophosphorylase / glucosamine-1-phosphate N-acetyltransferase: AXG55_00220, AXG55_03900.
(5) UDP-N-acetyl-alpha-D-glucosamine => UDP-N-acetyl-3-(1-carboxyvinyl)-D-glucosamine. Phosphoenolpyruvate + UDP-N-acetyl-alpha-D-glucosamine <=> UDP-N-acetyl-3-(1-carboxyvinyl)-D-glucosamine + Orthophosphate (R00660, EC 2.5.1.7). Catalysed by UDP-N-acetylglucosamine 1-carboxyvinyltransferase: AXG55_01925.
(6) UDP-N-acetyl-3-(1-carboxyvinyl)-D-glucosamine => UDP-N-acetylmuramate. UDP-N-acetylmuramate + NAD+ <=> UDP-N-acetyl-3-(1-carboxyvinyl)-D-glucosamine + NADH + H+ (R03191, EC 1.3.1.98). Catalysed by UDP-N-acetylmuramate dehydrogenase: AXG55_04255. Alternatively: UDP-N-acetylmuramate + NADP+ <=> UDP-N-acetyl-3-(1-carboxyvinyl)-D-glucosamine + NADPH + H+ (R03192, EC 1.3.1.98). Catalysed by UDP-N-acetylmuramate dehydrogenase: AXG55_04255.

## CMP-KDO biosynthesis, ribulose-5P => CMP-KDO (module M00063, partly present)
(1) D-Ribulose 5-phosphate => D-Arabinose 5-phosphate. D-Arabinose 5-phosphate <=> D-Ribulose 5-phosphate (R01530, EC 5.3.1.13). Catalysed by arabinose-5-phosphate isomerase: AXG55_04570.
(2) D-Arabinose 5-phosphate => 3-Deoxy-D-manno-octulosonate 8-phosphate. 3-Deoxy-D-manno-octulosonate 8-phosphate + Orthophosphate <=> Phosphoenolpyruvate + D-Arabinose 5-phosphate + H2O (R03254, EC 2.5.1.55). Catalysed by 2-dehydro-3-deoxyphosphooctonate aldolase (KDO 8-P synthase): AXG55_06410.
(3) 3-Deoxy-D-manno-octulosonate 8-phosphate => 3-Deoxy-D-manno-octulosonate. Reaction R03350. No gene is listed for this step.
(4) 3-Deoxy-D-manno-octulosonate => CMP-3-deoxy-D-manno-octulosonate. CTP + 3-Deoxy-D-manno-octulosonate <=> Diphosphate + CMP-3-deoxy-D-manno-octulosonate (R03351, EC 2.7.7.38). Catalysed by 3-deoxy-manno-octulosonate cytidylyltransferase (CMP-KDO synthetase): AXG55_11360, AXG55_11930.

## ADP-LDmanHep biosynthesis, sedoheptulose-7P => ADP-LDmanHep (module M00064, partly present)
(1) Sedoheptulose 7-phosphate => D-glycero-beta-D-manno-Heptose 7-phosphate. Reaction R05645. No gene is listed for this step.
(2) D-glycero-beta-D-manno-Heptose 7-phosphate => D-glycero-beta-D-manno-Heptose 1,7-bisphosphate. ATP + D-glycero-beta-D-manno-Heptose 7-phosphate <=> ADP + D-glycero-beta-D-manno-Heptose 1,7-bisphosphate (R05646, EC 2.7.1.167). Catalysed by D-beta-D-heptose 7-phosphate kinase / D-beta-D-heptose 1-phosphate adenosyltransferase: AXG55_02960.
(3) D-glycero-beta-D-manno-Heptose 1,7-bisphosphate => D-glycero-beta-D-manno-Heptose 1-phosphate. Reaction R05647. No gene is listed for this step.
(4) D-glycero-beta-D-manno-Heptose 1-phosphate => ADP-D-glycero-beta-D-manno-heptose. ATP + D-glycero-beta-D-manno-Heptose 1-phosphate <=> Diphosphate + ADP-D-glycero-beta-D-manno-heptose (R05644, EC 2.7.7.70). Catalysed by D-beta-D-heptose 7-phosphate kinase / D-beta-D-heptose 1-phosphate adenosyltransferase: AXG55_02960.
(5) ADP-D-glycero-beta-D-manno-heptose <=> ADP-L-glycero-beta-D-manno-heptose (R05176, EC 5.1.3.20). Catalysed by ADP-L-glycero-D-manno-heptose 6-epimerase: AXG55_10250.

## dTDP-L-Rha biosynthesis, Glc-1P => dTDP-L-Rha (module M00793, partly present)
(1) D-Glucose 1-phosphate => dTDP-glucose. dTTP + D-Glucose 1-phosphate <=> Diphosphate + dTDP-glucose (R02328, EC 2.7.7.24). Catalysed by glucose-1-phosphate thymidylyltransferase: AXG55_10550.
(2) dTDP-glucose => dTDP-4-oxo-6-deoxy-D-glucose. dTDP-glucose <=> dTDP-4-oxo-6-deoxy-D-glucose + H2O (R06513, EC 4.2.1.46). Catalysed by dTDP-glucose 4,6-dehydratase: AXG55_10545.
(3) dTDP-4-oxo-6-deoxy-D-glucose <=> dTDP-4-dehydro-beta-L-rhamnose (R06514, EC 5.1.3.13). Catalysed by dTDP-4-dehydrorhamnose 3,5-epimerase: AXG55_12015.
(4) dTDP-4-dehydro-beta-L-rhamnose => dTDP-L-rhamnose. Reaction R02777. No gene is listed for this step.

## CDP-Abe biosynthesis, Glc-1P => CDP-Abe (module M01030, partly present)
(1) D-Glucose 1-phosphate => CDP-glucose. CTP + D-Glucose 1-phosphate <=> Diphosphate + CDP-glucose (R00956, EC 2.7.7.33). Catalysed by glucose-1-phosphate cytidylyltransferase: AXG55_11985.
(2) CDP-glucose => CDP-4-dehydro-6-deoxy-D-glucose. CDP-glucose <=> CDP-4-dehydro-6-deoxy-D-glucose + H2O (R02426, EC 4.2.1.45). Catalysed by CDP-glucose 4,6-dehydratase: AXG55_12050.
(3) CDP-4-dehydro-6-deoxy-D-glucose => CDP-4-dehydro-3,6-dideoxy-D-glucose. Reaction R03391 or R03392. No gene is listed for this step.
(4) CDP-4-dehydro-3,6-dideoxy-D-glucose => CDP-abequose. Reaction R08711. No gene is listed for this step.

## GDP-Man biosynthesis, Fru-6P => GDP-Man (module M01000, partly present)
(1) D-Fructose 6-phosphate <=> D-Mannose 6-phosphate. D-Mannose 6-phosphate <=> D-Fructose 6-phosphate (R00772, EC 5.3.1.8). Catalysed by mannose-6-phosphate isomerase: AXG55_03065.
(2) D-Mannose 6-phosphate => D-Mannose 1-phosphate. Reaction R01818. No gene is listed for this step.
(3) D-Mannose 1-phosphate => GDP-mannose. GTP + D-Mannose 1-phosphate <=> Diphosphate + GDP-mannose (R00885, EC 2.7.7.13). Catalysed by mannose-1-phosphate guanylyltransferase: AXG55_09540.

## Further reactions
* N-Acetylmuramate => N-Acetylmuramic acid alpha-1-phosphate. N-Acetylmuramate + ATP <=> N-Acetylmuramic acid alpha-1-phosphate + ADP (R11024, EC 2.7.1.221). Catalysed by N-acetylmuramate 1-kinase: AXG55_00375.
* dTDP-4-oxo-6-deoxy-D-glucose => dTDP-4-amino-4,6-dideoxy-D-galactose. dTDP-4-amino-4,6-dideoxy-D-galactose + 2-Oxoglutarate <=> dTDP-4-oxo-6-deoxy-D-glucose + L-Glutamate (R04438, EC 2.6.1.59). Catalysed by dTDP-4-amino-4,6-dideoxygalactose transaminase: AXG55_09930.
* alpha-D-Glucose 6-phosphate => D-Glucose 1-phosphate. D-Glucose 1-phosphate <=> alpha-D-Glucose 6-phosphate (R00959, EC 5.4.2.2). Catalysed by phosphoglucomutase: AXG55_03800.
* N,N'-Diacetyllegionaminate => CMP-N,N'-diacetyllegionaminate. CTP + N,N'-Diacetyllegionaminate <=> CMP-N,N'-diacetyllegionaminate + Diphosphate (R10182, EC 2.7.7.82). Catalysed by CMP-N,N'-diacetyllegionaminic acid synthase: AXG55_11865.
* UDP-glucose <=> UDP-alpha-D-galactose (R00291, EC 5.1.3.2). Catalysed by UDP-glucose 4-epimerase: AXG55_10040, AXG55_11940, AXG55_11960, AXG55_12020, AXG55_13615.
* alpha-D-Glucose 6-phosphate <=> D-Fructose 6-phosphate (R13199, EC 5.3.1.9). Catalysed by glucose-6-phosphate isomerase: AXG55_05915.
* N-Acetyl-D-glucosamine => N-Acetyl-alpha-D-glucosamine 1-phosphate. N-Acetyl-D-glucosamine + ATP <=> N-Acetyl-alpha-D-glucosamine 1-phosphate + ADP (R08968, EC 2.7.1.162, 2.7.1.-). Catalysed by N-acetylmuramate 1-kinase: AXG55_00375.
* D-Fructose => D-Fructose 6-phosphate. ATP + D-Fructose <=> ADP + D-Fructose 6-phosphate (R00760, EC 2.7.1.4). Catalysed by fructokinase: AXG55_09255.

## Modules complete in this genome
* UDP-GlcNAc biosynthesis, prokaryotes, Fru-6P => UDP-GlcNAc (M00909)
* UDP-MurNAc biosynthesis, Fru-6P => UDP-MurNAc (M00995)
